Cardiolipin Biosynthesis CL(12:0/16:0/i-18:0/24:0) (SMP0265214)

Organism: Mus musculus
Category: Metabolite Pathway / Metabolic

Description
Cardiolipin (CL) is an important component of the inner mitochondrial membrane where it constitutes about 20% of the total lipid composition. It is essential for the optimal function of numerous enzymes that are involved in mitochondrial energy metabolism (Wikipedia). Cardiolipin biosynthesis occurs mainly in the mitochondria, but there also exists an alternative synthesis route for CDP-diacylglycerol that takes place in the endoplasmic reticulum. This second route may supplement this pathway. All membrane-localized enzymes are coloured dark green in the image. First, dihydroxyacetone phosphate (or glycerone phosphate) from glycolysis is used by the cytosolic enzyme glycerol-3-phosphate dehydrogenase [NAD(+)] to synthesize sn-glycerol 3-phosphate. Second, the mitochondrial outer membrane enzyme glycerol-3-phosphate acyltransferase esterifies an acyl-group to the sn-1 position of sn-glycerol 3-phosphate to form 1-acyl-sn-glycerol 3-phosphate (lysophosphatidic acid or LPA). Third, the enzyme 1-acyl-sn-glycerol-3-phosphate acyltransferase converts LPA into phosphatidic acid (PA or 1,2-diacyl-sn-glycerol 3-phosphate) by esterifying an acyl-group to the sn-2 position of the glycerol backbone. PA is then transferred to the inner mitochondrial membrane to continue cardiolipin synthesis. Fourth, magnesium-dependent phosphatidate cytidylyltransferase catalyzes the conversion of PA into CDP-diacylglycerol. Fifth, CDP-diacylglycerol--glycerol-3-phosphate 3-phosphatidyltransferase synthesizes phosphatidylglycerophosphate (PGP). Sixth, phosphatidylglycerophosphatase and protein-tyrosine phosphatase dephosphorylates PGP to form phosphatidylglycerol (PG). Last, cardiolipin synthase catalyzes the synthesis of cardiolipin by transferring a phosphatidyl group from a second CDP-diacylglycerol to PG. It requires a divalent metal cation cofactor.

Reactions among these elements
1. Dihydroxyacetone phosphate + NADH => Glycerol 3-phosphate + NAD; catalysed by Glycerol-3-phosphate dehydrogenase [NAD(+)], cytoplasmic (Gpd1)
2. Lauroyl-CoA + Glycerol 3-phosphate => Coenzyme A + LysoPA(12:0/0:0); catalysed by Glycerol-3-phosphate acyltransferase (Gpam), glycerol-3-phosphate acyltransferase

Proteins
Glycerol-3-phosphate dehydrogenase [NAD(+)], cytoplasmic (Gpd1, P13707); Glycerol-3-phosphate dehydrogenase [NAD(+)], cytoplasmic (Gpd1, Q5DTS5); 1-Acyl-sn-glycerol-3-phosphate acyltransferase epsilon (Agpat5, Q9D1E8); 1-acyl-sn-glycerol-3-phosphate acyltransferase epsilon (Agpat5, Q8CGN6); Phosphatidate cytidylyltransferase 2 (Cds2, Q99L43); Phosphatidate cytidylyltransferase 2 (Cds2, Q6NSU1); CDP-diacylglycerol--glycerol-3-phosphate 3-phosphatidyltransferase, mitochondrial (Pgs1, Q8BHF7); CDP-diacylglycerol--glycerol-3-phosphate 3-phosphatidyltransferase, mitochondrial (Pgs1, Q8R4R7); Phosphatidylglycerophosphatase and protein-tyrosine phosphatase 1 (Ptpmt1, Q66GT5); Phosphatidylglycerophosphatase and protein-tyrosine phosphatase 1 (Ptpmt1, Q9D622); Glycerol-3-phosphate acyltransferase

Genes in the diagram
Gpam

Metabolites
CDP-DG(12:0/16:0); Coenzyme A; Cytidine monophosphate; Cytidine triphosphate; Dihydroxyacetone phosphate; Glycerol 3-phosphate; Hydrogen Ion; Lauroyl-CoA; LysoPA(12:0/0:0); NAD; NADH; PA(12:0/16:0); PG(16:0/16:0); PGP(12:0/16:0); Phosphate; Pyrophosphate; Water

References
PMID 3027100, PMID 3755721, PMID 3015943, PMID 1721057, PMID 16682971, PMID 16141072